Path2Models BMID000000140589: Inositol phosphate metabolism
Organism: Slackia heliotrinireducens (strain ATCC 29202 / DSM 20476 / NCTC 11029 / RHS 1)
1 reaction and 2 genes.
The model assigns no subsystems; reactions are grouped by the KEGG pathway of their KEGG reaction, so a group may be only a fragment of its pathway. Arrows are two-way because the pipeline did not curate directions.

- glycerone phosphate <=> D-glyceraldehyde 3-phosphate in the intracellular. D-glyceraldehyde-3-phosphate aldose-ketose-isomerase (EC 5.3.1.1), encoded by Shel_10130 or MetaCyc_GH2I_1016_MONOMER. KEGG R01015.